AGORA 1.03 Afipia birgiae 34632: Vitamin B6 metabolism
Organism: Afipia birgiae 34632
15 reactions and 16 genes.

- 2-(Acetamidomethylene)succinate + 2 H2O + H+ -> acetate + CO2 + Ammonium + Succinic semialdehyde in the cytosol. 2-(Acetamidomethylene)succinate amidohydrolase (deaminating,decarboxylating), encoded by g.25402.CDS.3713.
- D-Erythrose 4-phosphate + H2O + NAD+ <-> 4-Phospho-D-erythronate + 2 H+ + NADH in the cytosol. Erythrose 4-phosphate dehydrogenase (EC 1.2.1.72), encoded by 1197906.5.peg.2209 or 1197906.5.peg.234.
- 4-Phospho-D-erythronate + NAD+ <-> H+ + NADH + 2-Oxo-3-hydroxy-4-phosphobutanoate in the cytosol. Erythronate 4-phosphate (4per) dehydrogenase (EC 1.1.1.290), encoded by 1197906.5.peg.1427 or 1197906.5.peg.2966 or 1197906.5.peg.3421 or 1197906.5.peg.4584 or 1197906.5.peg.603.
- L-glutamate(1-) + 2-Oxo-3-hydroxy-4-phosphobutanoate <-> 2-Oxoglutarate + O-Phospho-4-hydroxy-L-threonine in the cytosol. O-Phospho-4-hydroxy-L-threonine:2-oxoglutarate aminotransferase (EC 2.6.1.52), encoded by 1197906.5.peg.601.
- H2O + O-Phospho-4-hydroxy-L-threonine -> 4-Hydroxy-L-threonine + phosphate in the cytosol. 4-Hydroxy-L-threonine synthase (EC 4.2.3, 4.2.3.1), encoded by g.25402.CDS.397.
- 1-deoxy-D-xylulose 5-phosphate + NAD+ + O-Phospho-4-hydroxy-L-threonine -> CO2 + 2 H2O + H+ + NADH + Pyridoxine 5-phosphate + phosphate in the cytosol. Pyridoxine 5-phosphate synthase, encoded by 1197906.5.peg.1666.
- O2 + Pyridoxine 5-phosphate -> Hydrogen peroxide + Pyridoxal 5-phosphate in the cytosol. Pyridoxine 5-Phosphate Oxidase, encoded by g.25402.CDS.605.
- NAD+ + Pyridoxine 5-phosphate -> H+ + NADH + Pyridoxal 5-phosphate in the cytosol. pyridoxine 5-phosphate oxidase (anaerboic, encoded by 1197906.5.peg.787.
- NAD+ + O-Phospho-4-hydroxy-L-threonine <-> 2-Amino-3-oxo-4-phosphonooxybutyrate + H+ + NADH in the cytosol. NAD-dependent threonine 4-phosphate dehydrogenase, encoded by g.25402.CDS.2146 or g.25402.CDS.2146.
- 2-Amino-3-oxo-4-phosphonooxybutyrate + H+ -> 3-Amino-2-oxopropyl phosphate + CO2 in the cytosol. 4-hydroxythreonine-4-phosphate dehydrogenase, encoded by g.25402.CDS.2146.
- 3-Amino-2-oxopropyl phosphate + 1-deoxy-D-xylulose 5-phosphate -> 2 H2O + H+ + Pyridoxine 5-phosphate + phosphate in the cytosol. pyridoxine 5-phosphate synthase, encoded by g.25402.CDS.1140.
- ATP + Pyridoxamine -> ADP + H+ + Pyridoxamine 5-phosphate in the cytosol. Pyridoxamine Kinase (EC 2.7.1.35), encoded by g.25402.CDS.4944.
- H2O + O2 + Pyridoxamine 5-phosphate -> Hydrogen peroxide + Ammonium + Pyridoxal 5-phosphate in the cytosol. Pyridoxamine 5-Phosphate Oxidase, encoded by 1197906.5.peg.787.
- ATP + Pyridoxal -> ADP + H+ + Pyridoxal 5-phosphate in the cytosol. Pyridoxal Kinase (EC 2.7.1.35), encoded by g.25402.CDS.4944.
- ATP + Pyridoxine -> ADP + H+ + Pyridoxine 5-phosphate in the cytosol. Pyridoxine Kinase (EC 2.7.1.35), encoded by g.25402.CDS.4944.